MetaCyc:methylerythritol phosphate pathway II in an organism or community that the file does not name
Subsystem of Model Exported from COBRA Toolbox (emilpaulitz/PCM), a genome-scale metabolic model of an organism or community that the file does not name. It holds 15 reactions and 9 genes.

1. CDP-ME_kinase (CDPMEK_h), EC 2.7.1.148
   Adenosine 5-triphosphate + 4-Cytidine_5-diphospho-2-C-methyl-D-erythritol → Adenosine 5-diphosphate + H+, proton + 2-Phospho-4-cytidine_5-diphospho-2-C-methyl-D-erythritol  (chloroplast)
   Genes: ATJea_2G26220

2. 1-deoxy-D-xylulose-5-phosphate_isomeroreductase (reversible) (DXPRI_h_REV), EC 1.1.1.267
   NADPH + H+, proton + 1-Deoxy-D-xylulose_5-phosphate → NADP+ + 2-C-Methyl-D-erythritol_4-phosphate  (chloroplast)
   Genes: ATJea_5G61500

3. 1-deoxy-D-xylulose-5-phosphate_isomeroreductase (DXPRI_h), EC 1.1.1.267
   NADP+ + 2-C-Methyl-D-erythritol_4-phosphate → NADPH + H+, proton + 1-Deoxy-D-xylulose_5-phosphate  (chloroplast)
   Genes: ATJea_5G61500

4. 1-deoxy-D-xylulose-5-phosphate_synthase (DXS_h_EXP_1), EC 2.2.1.7
   Pyruvate + H+, proton + Glyceraldehyde 3-phosphate → 1-Deoxy-D-xylulose_5-phosphate + CO2, carbon dioxide  (chloroplast)
   Genes: ATJea_3G30710

5. 1-deoxy-D-xylulose-5-phosphate_synthase (DXS_h_EXP_2), EC 2.2.1.7
   Pyruvate + H+, proton + Glyceraldehyde 3-phosphate → 1-Deoxy-D-xylulose_5-phosphate + CO2, carbon dioxide  (chloroplast)
   Genes: ATJea_4G22670

6. (E)-4-hydroxy-3-methylbut-2-enyl-diphosphate synthase (HMEPS_h), EC 1.17.7.1
   H+, proton + 2 Reduced ferredoxin + 2-C-Methyl-D-erythritol 2 4-cyclodiphosphate → H2O, water + 2 Oxidized ferredoxin + [PR0101] 1-Hydroxy-2-methyl-2-butenyl_4-diphosphate  (chloroplast)

7. isopentenyl-diphosphate:ferredoxin oxidoreductase (R05884), EC 1.17.7.4
   2 H+, proton + 2 Reduced ferredoxin + [PR0101] 1-Hydroxy-2-methyl-2-butenyl_4-diphosphate → H2O, water + [PR0101] Isopentenyl_diphosphate + 2 Oxidized ferredoxin  (chloroplast)
   Genes: ATJea_4G41350

8. isopentenyl-diphosphate Delta3-Delta2-isomerase (R01123_EXP_1), EC 5.3.3.2
   [PR0101] Isopentenyl_diphosphate → Dimethylallyl_diphosphate  (chloroplast)
   Genes: ATJea_3G11860

9. isopentenyl-diphosphate Delta3-Delta2-isomerase (reversible) (R01123_REV_EXP_1), EC 5.3.3.2
   Dimethylallyl_diphosphate → [PR0101] Isopentenyl_diphosphate  (chloroplast)
   Genes: ATJea_3G11860

10. isopentenyl-diphosphate Delta3-Delta2-isomerase (R01123_EXP_2), EC 5.3.3.2
   [PR0101] Isopentenyl_diphosphate → Dimethylallyl_diphosphate  (chloroplast)
   Genes: ATJea_5G24210

11. isopentenyl-diphosphate Delta3-Delta2-isomerase (reversible) (R01123_REV_EXP_2), EC 5.3.3.2
   Dimethylallyl_diphosphate → [PR0101] Isopentenyl_diphosphate  (chloroplast)
   Genes: ATJea_5G24210

12. dimethylallyl diphosphate:ferredoxin oxidoreductase (R08210), EC 1.17.7.4
   2 H+, proton + 2 Reduced ferredoxin + [PR0101] 1-Hydroxy-2-methyl-2-butenyl_4-diphosphate → H2O, water + 2 Oxidized ferredoxin + Dimethylallyl_diphosphate  (chloroplast)
   Genes: ATJea_4G41350

13. 2-C-methyl-D-erythritol 4-phosphate cytidylyltransferase (MEPCT_h), EC 2.7.7.60
   H+, proton + 2-C-Methyl-D-erythritol_4-phosphate + Cytidine triphosphate → Diphosphate, Pyrophosphate + 4-Cytidine_5-diphospho-2-C-methyl-D-erythritol  (chloroplast)
   Genes: ATJea_2G11410

14. 2-C-methyl-D-erythritol_4-phosphate_cytidylyltransferase (reversible) (MEPCT_h_REV), EC 2.7.7.60
   Diphosphate, Pyrophosphate + 4-Cytidine_5-diphospho-2-C-methyl-D-erythritol → H+, proton + 2-C-Methyl-D-erythritol_4-phosphate + Cytidine triphosphate  (chloroplast)
   Genes: ATJea_2G11410

15. 2-Phospho-4-(cytidine 5'-diphospho)-2-C-methyl-D-erythritol CMP-lyase (cyclizing) (R05637), EC 4.6.1.12
   2-Phospho-4-cytidine_5-diphospho-2-C-methyl-D-erythritol → 2-C-Methyl-D-erythritol 2 4-cyclodiphosphate + Cytidine 5-monophosphate  (chloroplast)
   Genes: ATJea_1G56920